A KEGG organism pathway
Organism: Salmonella enterica subsp. enterica serovar Bovismorbificans (Prokaryotes > Bacteria > Enterobacteria > Salmonella)
Genes are placed on KEGG's reference pathway by orthology. The organism may not use every step.

Genes:
  wcaJ (BN855_21920): putative UDP-glucose lipid carrier transferase/glucose-1-phosphate transferase in colanic acid gene cluster [K03606; EC 2.7.8.31]
  BN855_21950: putative glycosyl transferase in colanic acid biosynthesis [K03208]
  BN855_21990: transferase hexapeptide repeat containing protein [K03818; EC 2.3.1.-]
  BN855_22000: putative colanic acid biosynthesis glycosyl transferase WcaE [K13683; EC 2.4.-.-]
  wcaC (BN855_22020): putative glycosyl transferase in colanic acid biosynthesis [K13684; EC 2.4.-.-]
  wcaB (BN855_22030): putative acetyltransferase [K03819; EC 2.3.1.-]
  wcaA (BN855_22040): hypothetical protein [K25875]
  wcaL (BN855_21890): putative glycosyl transferase [K16703; EC 2.4.-.-]
  BN855_21900: colanic acid biosynthesis protein WcaK [K16710]
  BN855_39960: putative undecaprenyl-phosphate alpha-N-acetylglucosaminyltransferase [K02851; EC 2.7.8.33, 2.7.8.35]
  BN855_40070: probable UDP-N-acetyl-D-mannosaminuronic acid transferase [K02852; EC 2.4.1.180]
  wecF (BN855_40050): TDP-Fuc4NAc:lipid II Fuc4Nac transferase [K12582; EC 2.4.1.325]
  BN855_37940: serine acetyltransferase 4 [K00640; EC 2.3.1.30]

Name of this pathway: Exopolysaccharide biosynthesis - Salmonella enterica subsp. enterica serovar Bovismorbificans
KEGG pathway senb00543
Class: Metabolism > Glycan biosynthesis and metabolism

Extracellular polysaccharides or exopolysaccharides (EPS) are diverse macromolecules synthesized by microorganisms and secreted into the surrounding environment. Major parts of biofilms for bacterial communities are formed by exopolysaccharides, such as colonic acid, alginate, Psl polysaccharide, poly-N-acetyl-glucosamine and vibrio polysaccharide. Other examples of EPSs include amylovoran and stewartan in plant-pathogenic bacteria, as well as industrially used xanthan.
